CBE_2026 (Harry-Pollitt/cbe_draft_gem): genome-scale metabolic model of an organism or community that the file does not name
File CBE_2026.xml in the GitHub repository Harry-Pollitt/cbe_draft_gem.

The model has 1856 reactions, 1195 metabolites and 1138 genes. Metabolites by compartment: cytosol 810, extracellular space 222, periplasm 163.
The model file names no subsystems; reactions are grouped by the subsystem or pathway that their identifiers have in BiGG, VMH, KEGG or MetaCyc, so a group may be only a fragment of its pathway.

Subsystems (reactions, genes):
- Transport: 186, 197
- Transport, Outer Membrane Porin: 134, 2
- Transport, Inner Membrane: 129, 60
- Alternate Carbon Metabolism: 101, 86
- Cofactor and Prosthetic Group Biosynthesis: 91, 110
- Nucleotide Salvage Pathway: 91, 70
- Glycerophospholipid metabolism: 82, 10
- Transport, extracellular: 75, 67
- Exchange and demand reactions: 44, 0
- Cell Envelope Biosynthesis: 39, 28
- Inorganic Ion Transport and Metabolism: 35, 18
- Amino acids and related molecules: 32, 29
- Arginine and proline metabolism: 30, 40
- Methionine Metabolism: 30, 23
- Amino Acid Metabolism: 28, 6
- Membrane Lipid Metabolism: 27, 17
- Transport, Outer Membrane: 26, 0
- Lipids: 23, 25
- Carbohydrates and related molecules: 21, 26
- Purine and Pyrimidine Biosynthesis: 21, 25
- Glycolysis / Gluconeogenesis: 21, 34
- Valine, leucine, and isoleucine metabolism: 20, 18
- Murein Recycling: 18, 12
- Tyrosine, Tryptophan, and Phenylalanine Metabolism: 18, 25
- Murein Biosynthesis: 15, 10
- Nucleotides and nucleic acids: 14, 8
- Cysteine Metabolism: 13, 18
- Threonine and Lysine Metabolism: 13, 16
- Transport, Mitochondrial: 12, 0
- Cofactor and Prosthetic Group Metabolism: 12, 22
- Nucleotide Metabolism: 12, 7
- Folate Metabolism: 12, 16
- ATP-driven transport: 12, 12
- Glycine and Serine Metabolism: 12, 14
- Nitrogen metabolism: 11, 10
- Fatty Acid Metabolism: 11, 1
- Oxidative Phosphorylation: 11, 18
- Reactions with no subsystem: 10, 7
- Butanoate metabolism: 10, 10
- Membrane Metabolism: 10, 4
- Pentose phosphate pathway: 10, 9
- Carbohydrate Metabolism: 9, 8
- Citric Acid Cycle: 9, 16
- Fatty acid synthesis: 9, 9
- Transport, chloroplast: 8, 0
- Intracellular source/sink: 8, 0
- Pyruvate metabolism: 8, 7
- Alanine and Aspartate Metabolism: 8, 15
- Iron uptake and metabolism: 8, 6
- Histidine metabolism: 8, 9
- Phosphate and sulfur: 8, 3
- Cell wall: 8, 11
- Intracellular demand: 7, 0
- Lipid Metabolism: 7, 2
- Transport, Lysosomal: 7, 0
- Glyoxylate and dicarboxylate metabolism: 7, 9
- Fatty Acid Degradation: 6, 8
- Coenzymes and prosthetic groups: 6, 7
- Methylglyoxal Metabolism: 6, 12
- Membrane bioenergetics: 6, 24
- Valine, leucine and isoleucine degradation: 6, 12
- Metabolite Repair: 6, 1
- Starch and sucrose metabolism: 5, 6
- Secondary transporters: 5, 3
- Alternate Carbon and Nitrogen source, Amines and Polyamines Metabolism: 5, 1
- Pyrimidine metabolism: 5, 4
- Glutamate metabolism: 5, 8
- Anaplerotic Reactions: 5, 9
- Transport, Endoplasmic Reticular: 4, 0
- Transport, Nuclear: 4, 0
- Transport, ABC system: 4, 4
- Glycerolipid metabolism: 4, 7
- Purine metabolism: 4, 4
- Glycine, serine and threonine metabolism: 4, 5
- Fatty acid activation: 4, 4
- Phosphonate and phosphate metabolism: 4, 1
- Transport, Peroxisomal: 3, 0
- Transport of unknown mechanism: 3, 0
- Riboflavin metabolism: 3, 5
- Propanoate metabolism: 3, 3
- Lysine biosynthesis: 3, 2
- Cell Envelope Biosynthesis, Cellulose Metabolism: 3, 1
- Fructose and mannose metabolism: 3, 4
- Glyoxylate Metabolism: 3, 3
- Central Metabolism: 3, 5
- Transport, Golgi: 2, 0
- Transport, mitochondria: 2, 0
- 1 2 Propanediol Catabolism: 2, 1
- Alternate Carbon: 2, 1
- Alternate Carbon and Nitrogen source, Dipeptide Metabolism: 2, 0
- Alternate Carbon and Nitrogen source, D Amino acids Metabolism: 2, 0
- Ubiquinone and other terpenoid-quinone biosynthesis: 2, 1
- Nucleotides: 2, 1
- Redox Metabolism: 2, 4
- Lysine degradation: 2, 1
- Sulfur metabolism: 2, 1
- ROS Detoxification: 2, 7
- Alternate Carbon, Ascorbate and Aldarate Metabolism: 2, 0
- Transport, solvent extrusion: 2, 3
- Galactose metabolism: 2, 2
- Glutathione metabolism: 2, 2
- Channel-type facilitator: 2, 9
- NAD Metabolism: 2, 3
- Biomass and maintenance functions: 2, 1
- Transport, glyoxysome: 1, 0
- D-Alanine metabolism: 1, 0
- Transport, Golgi Apparatus: 1, 0
- Transport, Glycosomal: 1, 0
- Alanine, aspartate and glutamate metabolism: 1, 1
- Aromatic Acid Breakdown: 1, 1
- Alternate Carbon and Nitrogen source, Hydroxy proline metabolism: 1, 0
- PHB byosynthesis: 1, 0
- Vitamins & Cofactor Biosynthesis: 1, 2
- Alternate Carbon, Butanediol Metabolism: 1, 8
- Pyruvate Met: 1, 1
- Purine metabolism (De novo): 1, 2
- Stickland Reaction: 1, 1
- Ubiquinone Biosynthesis: 1, 1
- Phenylalanine, tyrosine and tryptophan biosynthesis: 1, 1
- Other function: 1, 1
- Alternate Carbon and Nitrogen source, Ectoine Metabolism: 1, 1
- Other Amino Acid Metabolism: 1, 1
- Folate biosynthesis: 1, 1
- Energy Metabolism: 1, 3
- Methane metabolism: 1, 4
- Oxidoreduction of electron transfer metabolites: 1, 1
- Teichoic acid biosynthesis: 1, 1
- One carbon pool by folate: 1, 1
- Putative Transporters: 1, 1
- Amino acid metabolism: Alanine, Aspartate and Glutamate metabolism: 1, 1
- Cholesterol metabolism: 1, 1
- Terpenoid backbone biosynthesis: 1, 1
- Sulfite metabolism: 1, 0
- ICIT transport: 1, 1
- Fatty acid elongation: 1, 9
- L-malate degradation I: 1, 1
- Cysteine and methionine metabolism: 1, 1
- Inositol phosphate metabolism: 1, 0
- Inositol Metabolism: 1, 1
- Nicotinate and nicotinamide metabolism: 1, 1
- Other: 1, 0
- D-Arginine and D-ornithine metabolism: 1, 1
- Photorespiration/Glyoxylate Degredation: 1, 1
- TCA cycle: 1, 3
- Vitamins and Cofactor Biosynthesis: 1, 1
- Aromatic Compounds Degradation, Phenylacetyl CoA Catabolom: 1, 1
- Translation: 1, 0
- Raffinose Metabolism: 1, 2
- Alternate Carbon source: 1, 1
- Pentose and glucuronate interconversions: 1, 1
- Thiamine metabolism: 1, 1
- Tryptophan metabolism: 1, 1
- Aminosugar metabolism: 1, 1
- UREA CYCLE: 1, 3
- Photosynthesis/respiration: 1, 0
- Energy Production and Conversion: 1, 3

Biomass reaction Biomass reaction: 0.000216499 10-Formyltetrahydrofolate + 0.498714 L-Alanine + 0.000216499 S-Adenosyl-L-methionine + 0.287169 L-Arginine + 0.234028 L-Asparagine + 0.234028 L-Aspartate + 52.547 ATP + 0.00505327 Calcium + 0.00505327 Chloride + 0.000559209 Coenzyme A + 9.70849e-05 Co2+ + 0.129616 CTP + 0.000688332 Copper + 0.0889103 L-Cysteine + 0.0254032 DATP + 0.0262294 DCTP + 0.0262294 DGTP + 0.0254032 DTTP + 0.000216499 Flavin adenine dinucleotide oxidized + 0.00651925 Fe2+ + 0.00758039 Iron (Fe3+) + 0.255489 L-Glutamine + 0.255489 L-Glutamate + 0.594779 Glycine + 0.000970849 Glycerol teichoic acid n45 unlinked unsubstituted + 0.000970849 Glycerol teichoic acid n45 unlinked D ala substituted + 0.000970849 Glycerol teichoic acid n45 unlinked glucose substituted + 0.208826 GTP + 47.1847 H2O + 0.0919763 L-Histidine + 0.28206 L-Isoleucine + 0.189503 Potassium + 0.437397 L-Leucine + 4.85424e-05 Lipoteichoic acid n24 linked glucose substituted + 4.85424e-05 Lipoteichoic acid n24 linked N acetyl D glucosamine + 4.85424e-05 Lipoteichoic acid n24 linked D alanine substituted + 4.85424e-05 Lipoteichoic acid n24 linked unsubstituted + 0.333157 L-Lysine + 0.149206 L-Methionine + 0.00842211 Magnesium + 0.000216499 5,10-Methylenetetrahydrofolate + 0.000670856 Manganese + 9.70849e-05 Menaquinol 8 + 0.00177762 Nicotinamide adenine dinucleotide + 0.000433969 Nicotinamide adenine dinucleotide phosphate + 0.00970849 Peptidoglycan subunit of Bacillus subtilis + 0.179864 L-Phenylalanine + 0.214611 L-Proline + 0.000216499 Pyridoxal 5'-phosphate + 0.000216499 Riboflavin + 0.209501 L-Serine + 0.00421154 Sulfate + 0.000216499 5,6,7,8-Tetrahydrofolate + 0.000216499 Thiamine diphosphate + 0.246292 L-Threonine + 0.0551859 L-Tryptophan + 0.133876 L-Tyrosine + 0.139903 UTP + 0.410826 L-Valine + 0.000331059 Zinc => 52.3773 ADP + 52.3773 H+ + 52.3731 Phosphate + 0.751343 Diphosphate